De Novo Triacylglycerol Biosynthesis TG(i-22:0/15:0/10:0) (SMP0041695, PW042599)

Organism: Homo sapiens
Category: Metabolic

Reactions and transport:
1. NADH + Dihydroxyacetone phosphate + Hydrogen Ion => NAD + Glycerol 3-phosphate; enzyme: Glycerol-3-phosphate dehydrogenase [NAD(+)], cytoplasmic (GPD1)
2. Isodocosanoyl-CoA + Glycerol 3-phosphate => Coenzyme A + LPA(i-22:0/0:0); enzyme: Glycerol-3-phosphate acyltransferase 1, mitochondrial (GPAM)
3. LPA(i-22:0/0:0) + Pentadecanoyl-CoA => Coenzyme A + PA(i-22:0/15:0); enzyme: 1-acyl-sn-glycerol-3-phosphate acyltransferase alpha (AGPAT1)
4. Water + PA(i-22:0/15:0) => DG(i-22:0/15:0/0:0) + Phosphate; enzyme: Phosphatidate phosphatase LPIN1 (LPIN1)
5. DG(i-22:0/15:0/0:0) + Decanoyl-CoA => Coenzyme A + TG(i-22:0/15:0/10:0); enzyme: Diacylglycerol O-acyltransferase 1 (DGAT1)

Linked pathways:
Glycolysis via Dihydroxyacetone phosphate

Proteins:
Glycerol-3-phosphate acyltransferase 1, mitochondrial (GPAM, Q9HCL2); Glycerol-3-phosphate dehydrogenase [NAD(+)], cytoplasmic (GPD1, P21695); 1-acyl-sn-glycerol-3-phosphate acyltransferase alpha (AGPAT1, Q99943); Diacylglycerol O-acyltransferase 1 (DGAT1, O75907); Phosphatidate phosphatase LPIN1 (LPIN1, Q14693)

Metabolites:
Coenzyme A; DG(i-22:0/15:0/0:0); Decanoyl-CoA; Dihydroxyacetone phosphate; Glycerol 3-phosphate; Hydrogen Ion; Isodocosanoyl-CoA; LPA(i-22:0/0:0); NAD; NADH; PA(i-22:0/15:0); Pentadecanoyl-CoA; Phosphate; TG(i-22:0/15:0/10:0); Water

Description:
A triglyceride (TG, triacylglycerol, TAG, or triacylglyceride) is an ester derived from glycerol and three fatty acids. Triglycerides are the main constituents of body fat in humans and other animals, as well as vegetable fat. They are also present in the blood to enable the bidirectional transference of adipose fat and blood glucose from the liver, and are a major component of human skin oils. (Wikipedia) De novo biosynthesis of triglycerides is also known as the phosphatidic acid pathway, and it is mainly associated with the liver and adipose tissue. All membrane-localized enzymes are coloured dark green in the image. First, dihydroxyacetone phosphate (or glycerone phosphate) from glycolysis is used by the cytosolic enzyme glycerol-3-phosphate dehydrogenase [NAD(+)] to synthesize sn-glycerol 3-phosphate. Second, the mitochondrial outer membrane enzyme glycerol-3-phosphate acyltransferase esterifies an acyl-group to the sn-1 position of sn-glycerol 3-phosphate to form 1-acyl-sn-glycerol 3-phosphate (lysophosphatidic acid or LPA). The next three steps are localized to the endoplasmic reticulum membrane. The enzyme 1-acyl-sn-glycerol-3-phosphate acyltransferase converts LPA into phosphatidic acid (1,2-diacyl-sn-glycerol 3-phosphate) by esterifying an acyl-group to the sn-2 position of the glycerol backbone. Next, magnesium-dependent phosphatidate phosphatase catalyzes the conversion of phosphatidic acid into diacylglycerol. Last, the enzyme diacylglycerol O-acyltransferase synthesizes triacylglycerol from diacylglycerol and a fatty acyl-CoA.

References:
PMID 18238778, PMID 21873652, PMID 16214399, PMID 8944226, PMID 24549054, PMID 7772607, PMID 14702039, PMID 17974005